GCA_003086375-draft (mjrimon/Sulfolobus-panGEM): starch degradation III
Organism: an organism or community that the file does not name
5 reactions and 1 gene.

1. alpha-D-Glucose 1-phosphate 1,6-phosphomutase (rxn00704_c0), EC 5.4.2.2, 2.7.5.1
   Glucose-1-phosphate <-> D-glucose-6-phosphate  (cytosol)
   Genes: PVU71146.1

2. D-Ribose 1,5-phosphomutase (rxn00778_c0), EC 5.4.2.2, 2.7.5.1
   Ribose 1-phosphate <-> ribose-5-phosphate  (cytosol)
   Genes: PVU71146.1

3. alpha-D-Hexose 1-phosphate 1,6-phosphomutase (rxn02379_c0), EC 5.4.2.2, 2.7.5.1
   alpha-D-Hexose 1-phosphate <-> alpha-D-Hexose 6-phosphate  (cytosol)
   Genes: PVU71146.1

4. alpha-D-glucose 1,6-phosphomutase (rxn12204_c0), EC 5.4.2.2, 2.7.5.1
   Glucose-1-phosphate <-> beta-D-Glucose 6-phosphate  (cytosol)
   Genes: PVU71146.1

5. D-Ribose 1,5-phosphomutase (rxn15115_c0), EC 5.4.2.2, 2.7.5.1
   Ribose 1-phosphate <-> alpha-D-Ribose 5-phosphate  (cytosol)
   Genes: PVU71146.1